# Atrazine degradation - Paenibacillus sp. RUD330
KEGG pathway prud00791
Organism: Paenibacillus sp. RUD330 (Prokaryotes > Bacteria > Bacilli > Paenibacillus)
Projected from a reference pathway through KEGG orthologs, so not all of it need apply to this organism.
Only part of this genome's gene assignments is listed here.
Class: Metabolism > Xenobiotics biodegradation and metabolism

[Reactions]
Urea => CO2. Urea + H2O <=> CO2 + 2 Ammonia (R00131, EC 3.5.1.5). Catalysed by urease subunit alpha: ureC (CIC07_08950); urease subunit gamma: CIC07_08960.
Urea => HCO3-. Urea + 2 H2O <=> HCO3- + 2 Ammonia (R13420, EC 3.5.1.5). Catalysed by urease subunit alpha: ureC; urease subunit gamma: CIC07_08960.
